Vitamins and Cofactor Biosynthesis in Ochrobactrum anthropi ATCC 49188
Subsystem of EMBL GEMs Ochrobactrum anthropi ATCC 49188, a genome-scale metabolic model of Ochrobactrum anthropi ATCC 49188. It holds 4 reactions and 4 genes.
The model file names no subsystems; reactions are grouped by the subsystem or pathway that their identifiers have in BiGG, VMH, KEGG or MetaCyc, so a group may be only a fragment of its pathway.

1. Acyl Carrier Protein Synthase (ACPS), EC 3.6.1.-
   Coenzyme A + H2O => 2 H+ + Pantetheine 4'-phosphate + Adenosine 3',5'-bisphosphate  (cytosol)
   Genes: WP_012091651.1

2. Phosphopantothenate-cysteine ligase (PPNCL), EC 6.3.2.5
   D-4'-Phosphopantothenate + CTP + L-Cysteine => N-((R)-4-Phosphopantothenoyl)-L-cysteine + CDP + H+ + Phosphate  (cytosol)
   Genes: WP_086000487.1

3. Oxygen Independent coproporphyrinogen-III oxidase (CPPPGOAN2)
   2 S-Adenosyl-L-methionine + Coproporphyrinogen III + 2 Nicotinamide adenine dinucleotide phosphate - reduced + 2 Ferredoxin (oxidized form 4:2) => 2 CO2 + 2 5'-Deoxyadenosine + 2 H+ + 2 L-Methionine + 2 Nicotinamide adenine dinucleotide phosphate + Protoporphyrinogen IX + 2 Ferredoxin (reduced form 4:2)  (cytosol)
   Genes: WP_011982377.1

4. 2C-methyl-D-erythritol 2,4 cyclodiphosphate dehydratase (MECDPDH4)
   2-C-methyl-D-erythritol 2,4-cyclodiphosphate + H+ + Ferredoxin (reduced form 4:2) => 1-hydroxy-2-methyl-2-(E)-butenyl 4-diphosphate + H2O + Ferredoxin (oxidized form 4:2)  (cytosol)
   Genes: ispG

Genes: WP_012091651.1, WP_011982377.1, ispG, WP_086000487.1